modelseedpy_model (C-CoMP-STC/GEM-mit1002): Exchange and demand reactions
Organism: an organism or community that the file does not name
70 reactions.

Boundary reactions, extracellular space, both ways: H+; Fumarate; Succinate; Pb; PPi; L-Proline; Na+; Cd2+; Cbl; Inosine; L-Glutamate; Cytidine; Ca2+; Cu2+; L-Leucine; Thymidine; Cys-Gly; (R)-3-Hydroxybutanoate; NH3; Ni2+; K+; Glycerol; Phosphate; Deoxyadenosine; Uridine; Palmitate; D-Glucose; Deoxycytidine; Carnitine; Xylose; L-Aspartate; L-Alanine; XAN; Allantoin; Heme; D-Alanine; Galactose; Cytosine; Glycine; Thiamin; Acetoacetate; Butyrate; L-Lactate; Zn2+; Sulfate; BET; Myristic acid; Mn2+; Guanosine; Hg2+; L-Isoleucine; Vitamin B12; Choline; Uracil; L-Valine; ocdca; Adenine; Calomide; Ala-Ala; H2O; Mg; fe3; O2; Methanol; CO2; Enterobactin; Fe-enterochlin.
Boundary reactions, cytosol, leaves the system: S-Adenosyl-4-methylthio-2-oxobutanoate; Biomass; glycogen(n-1).